One subsystem of Generated from BioCyc Pathway/Genome Database (SystemsBioinformatics/pub-data), a genome-scale metabolic model of Pseudomonas putida KT2440: 13 reactions and 3 genes.
The model file names no subsystems; reactions are grouped by the subsystem or pathway that their identifiers have in BiGG, VMH, KEGG or MetaCyc, so a group may be only a fragment of its pathway.

1. 3-oxo-palmitoyl-[acyl-carrier protein] synthase, EC 2.3.1.41, 2.3.1.85, 2.3.1.86
   malonyl-CoA + a myristoyl-[acp] + H+ ⇌ a 3-oxohexadecanoyl-[acp] + CO2 + CoA  (CCO-CYTOSOL)
   Genes: (PP_1916) or (PP_4175)
   Note: BIOCYC: RXN-9654

2. 3-oxo-decanoyl-[acyl-carrier protein] synthase, EC 2.3.1.41, 2.3.1.85, 2.3.1.86
   an octanoyl-[acp] + malonyl-CoA + H+ ⇌ a 3-oxodecanoyl-[acp] + CO2 + CoA  (CCO-CYTOSOL)
   Genes: (PP_1916) or (PP_4175)
   Note: BIOCYC: RXN-9651

3. 3-oxo-dodecanoyl-[acyl-carrier protein] synthase, EC 2.3.1.41, 2.3.1.85, 2.3.1.86
   a decanoyl-[acp] + malonyl-CoA + H+ ⇌ a 3-oxododecanoyl-[acp] + CO2 + CoA  (CCO-CYTOSOL)
   Genes: (PP_1916) or (PP_4175)
   Note: BIOCYC: RXN-9652

4. 3-oxo-hexanoyl-[acyl-carrier protein] synthase, EC 2.3.1.41, 2.3.1.85, 2.3.1.86
   a butanoyl-[acp] + malonyl-CoA + H+ ⇌ a 3-oxohexanoyl-[acp] + CO2 + CoA  (CCO-CYTOSOL)
   Genes: (PP_1916) or (PP_4175)
   Note: BIOCYC: RXN-9648

5. 3-oxo-meristoyl-[acyl-carrier protein] synthase, EC 2.3.1.41, 2.3.1.85, 2.3.1.86
   a dodecanoyl-[acp] + malonyl-CoA + H+ ⇌ a 3-oxotetradecanoyl-[acp] + CO2 + CoA  (CCO-CYTOSOL)
   Genes: (PP_1916) or (PP_4175)
   Note: BIOCYC: RXN-9653

6. 3-oxo-octanoyl-[acyl-carrier protein] synthase, EC 2.3.1.41, 2.3.1.85, 2.3.1.86
   a hexanoyl-[acp] + malonyl-CoA + H+ ⇌ a 3-oxooctanoyl-[acp] + CO2 + CoA  (CCO-CYTOSOL)
   Genes: (PP_1916) or (PP_4175)
   Note: BIOCYC: RXN-9650

7. Crotonyl-[acyl-carrier protein] reductase (NADP), EC 1.3.1.10, 1.3.1.39, 2.3.1.85, 2.3.1.86
   a butanoyl-[acp] + NADP+ ⇌ a (2E)-but-2-enoyl-[acp] + NADPH + H+  (CCO-CYTOSOL)
   Genes: PP_1852
   Note: BIOCYC: RXN-9515

8. trans-delta2-decenoyl-[acp]reductase, EC 1.3.1.10, 1.3.1.39, 2.3.1.85, 2.3.1.86
   a decanoyl-[acp] + NADP+ ⇌ a (2E)-dec-2-enoyl-[acp] + NADPH + H+  (CCO-CYTOSOL)
   Genes: PP_1852
   Note: BIOCYC: RXN-9530

9. enoyl-[acyl-carrier-protein] reductase (NADPH) (n-C14:0), EC 1.3.1.10, 1.3.1.39, 2.3.1.85, 2.3.1.86
   a myristoyl-[acp] + NADP+ ⇌ a (2E)-tetradec-2-enoyl-[acp] + NADPH + H+  (CCO-CYTOSOL)
   Genes: PP_1852
   Note: BIOCYC: RXN-9538

10. enoyl-[acyl-carrier-protein] reductase (NADPH) (n-C16:0), EC 1.3.1.10, 1.3.1.39, 2.3.1.85, 2.3.1.86
   a palmitoyl-[acp] + NADP+ ⇌ a (2E)-hexadec-2-enoyl-[acp] + NADPH + H+  (CCO-CYTOSOL)
   Genes: PP_1852
   Note: BIOCYC: RXN-9542

11. Dodecanoyl-[acyl-carrier protein]: malonyl-CoA, EC 1.3.1.10, 1.3.1.39, 2.3.1.85, 2.3.1.86
   a dodecanoyl-[acp] + NADP+ ⇌ a (2E)-dodec-2-enoyl-[acp] + NADPH + H+  (CCO-CYTOSOL)
   Genes: PP_1852
   Note: BIOCYC: RXN-9534

12. Hexanoyl-[acyl-carrier protein]:oxoacyl- and enoyl-reducing and, EC 1.3.1.10, 1.3.1.39, 2.3.1.85, 2.3.1.86
   a hexanoyl-[acp] + NADP+ ⇌ a (2E)-hex-2-enoyl-[acp] + NADPH + H+  (CCO-CYTOSOL)
   Genes: PP_1852
   Note: BIOCYC: RXN-9521

13. Octanoyl-[acyl-carrier protein]:malonyl-CoA, EC 1.3.1.10, 1.3.1.39, 2.3.1.85, 2.3.1.86
   an octanoyl-[acp] + NADP+ ⇌ a (2E)-oct-2-enoyl-[acp] + NADPH + H+  (CCO-CYTOSOL)
   Genes: PP_1852
   Note: BIOCYC: RXN-9526

Subsystem: palmitate biosynthesis I (animals and fungi)